One subsystem of AGORA2 Eubacterium cylindroides T2 87, a genome-scale metabolic model of Eubacterium cylindroides T2 87, version 2.01: 3 reactions and 9 genes.

- 2-Oxobutanoate + CoA => Formate + Propanoyl-CoA in the cytosol. 2-Oxobutanoate formate lyase (EC 2.3.1.54), encoded by g.3100.peg.1597 or g.3100.peg.238 or g.3100.peg.202 or g.3100.peg.23 or g.3100.peg.407 or g.3100.peg.921 or g.3100.peg.1288.
- phosphate + Propanoyl-CoA => CoA + Propanoyl phosphate in the cytosol. Phosphate acetyltransferase (EC 2.3.1.8), encoded by g.3100.peg.182.
- ADP + Propanoyl phosphate <=> ATP + Propionate in the cytosol. Propionate kinase (EC 2.7.2.1), encoded by g.3100.peg.1441.

Subsystem: Propanoate metabolism